# Acarbose and validamycin biosynthesis - Bifidobacterium longum subsp. longum F8
KEGG pathway blg00525
Organism: Bifidobacterium longum subsp. longum F8 (Prokaryotes > Bacteria > Actinomycetota > Bifidobacterium)
Genes are placed on KEGG's reference pathway by orthology. The organism may not use every step.
Class: Metabolism > Biosynthesis of other secondary metabolites

Reactions
* D-Glucose 1-phosphate => dTDP-glucose. dTTP + D-Glucose 1-phosphate <=> Diphosphate + dTDP-glucose (R02328, EC 2.7.7.24). Catalysed by glucose-1-phosphate thymidylyltransferase: BIL_05770.
* dTDP-glucose => dTDP-4-oxo-6-deoxy-D-glucose. dTDP-glucose <=> dTDP-4-oxo-6-deoxy-D-glucose + H2O (R06513, EC 4.2.1.46). Catalysed by dTDP-glucose 4,6-dehydratase: BIL_05790.
